Model Exported from COBRA Toolbox (emilpaulitz/PCM): SLIME pseudo reaction (part 2 of 2)
Organism: Arabidopsis thaliana
210 reactions.

113. SLIME reaction
   [GL0301] TG(16:1(7Z)/16:1(7Z)/16:1(7Z)) [plastoglobuli] => 3 FA 16:1(7Z) chain [chloroplast] + TG backbone [chloroplast]

114. SLIME reaction
   [GL0301] TG(16:0/16:0/16:3(7Z,10Z,13Z)) [plastoglobuli] => 2 FA 16:0 chain [chloroplast] + FA 16:3(7Z,10Z,13Z) chain [chloroplast] + TG backbone [chloroplast]

115. SLIME reaction
   [GL0301] TG(16:2(7Z,10Z)/16:2(7Z,10Z)/16:0) [plastoglobuli] => FA 16:0 chain [chloroplast] + 2 FA 16:2(7Z,10Z) chain [chloroplast] + TG backbone [chloroplast]

116. SLIME reaction
   [GL0301] TG(16:1(7Z)_16:1(7Z)_16:2(7Z,10Z)) [plastoglobuli] => 2 FA 16:1(7Z) chain [chloroplast] + FA 16:2(7Z,10Z) chain [chloroplast] + TG backbone [chloroplast]

117. SLIME reaction
   [GL0301] TG(16:1(7Z)/16:0/16:3(7Z,10Z,13Z)) [plastoglobuli] => FA 16:0 chain [chloroplast] + FA 16:1(7Z) chain [chloroplast] + FA 16:3(7Z,10Z,13Z) chain [chloroplast] + TG backbone [chloroplast]

118. SLIME reaction
   [GL0301] TG(16:2(7Z,10Z)/16:3(7Z,10Z,13Z)/16:0) [plastoglobuli] => FA 16:0 chain [chloroplast] + FA 16:2(7Z,10Z) chain [chloroplast] + FA 16:3(7Z,10Z,13Z) chain [chloroplast] + TG backbone [chloroplast]

119. SLIME reaction
   [GL0301] TG(16:1(7Z)_16:2(7Z,10Z)_16:2(7Z,10Z)) [plastoglobuli] => FA 16:1(7Z) chain [chloroplast] + 2 FA 16:2(7Z,10Z) chain [chloroplast] + TG backbone [chloroplast]

120. SLIME reaction
   [GL0301] TG(16:1(7Z)/16:1(7Z)/16:3(7Z,10Z,13Z)) [plastoglobuli] => 2 FA 16:1(7Z) chain [chloroplast] + FA 16:3(7Z,10Z,13Z) chain [chloroplast] + TG backbone [chloroplast]

121. SLIME reaction
   [GL0301] TG(16:1(7Z)_16:2(7Z,10Z)_16:3(7Z,10Z,13Z)) [plastoglobuli] => FA 16:1(7Z) chain [chloroplast] + FA 16:2(7Z,10Z) chain [chloroplast] + FA 16:3(7Z,10Z,13Z) chain [chloroplast] + TG backbone [chloroplast]

122. SLIME reaction
   [GL0301] TG(16:2(7Z,10Z)/16:2(7Z,10Z)/16:2(7Z,10Z)) [plastoglobuli] => 3 FA 16:2(7Z,10Z) chain [chloroplast] + TG backbone [chloroplast]

123. SLIME reaction
   [GL0301] TG(16:2(7Z,10Z)_16:2(7Z,10Z)_16:3(7Z,10Z,13Z)) [plastoglobuli] => 2 FA 16:2(7Z,10Z) chain [chloroplast] + FA 16:3(7Z,10Z,13Z) chain [chloroplast] + TG backbone [chloroplast]

124. SLIME reaction
   [GL0301] TG(16:2(7Z,10Z)/16:3(7Z,10Z,13Z)/16:3(7Z,10Z,13Z)) [plastoglobuli] => FA 16:2(7Z,10Z) chain [chloroplast] + 2 FA 16:3(7Z,10Z,13Z) chain [chloroplast] + TG backbone [chloroplast]

125. SLIME reaction
   [GL0301] TG(16:0/16:0/18:0) [plastoglobuli] => 2 FA 16:0 chain [chloroplast] + FA 18:0 chain [chloroplast] + TG backbone [chloroplast]

126. SLIME reaction
   [GL0301] TG(16:0_16:0_18:1(9Z)) [plastoglobuli] => 2 FA 16:0 chain [chloroplast] + FA 18:1(9Z) chain [chloroplast] + TG backbone [chloroplast]

127. SLIME reaction
   [GL0301] TG(16:1(7Z)/16:0/18:0) [plastoglobuli] => FA 16:0 chain [chloroplast] + FA 16:1(7Z) chain [chloroplast] + FA 18:0 chain [chloroplast] + TG backbone [chloroplast]

128. SLIME reaction
   [GL0301] TG(16:0_16:1(7Z)_18:1(9Z)) [plastoglobuli] => FA 16:0 chain [chloroplast] + FA 16:1(7Z) chain [chloroplast] + FA 18:1(9Z) chain [chloroplast] + TG backbone [chloroplast]

129. SLIME reaction
   [GL0301] TG(16:1(7Z)/16:1(7Z)/18:0) [plastoglobuli] => 2 FA 16:1(7Z) chain [chloroplast] + FA 18:0 chain [chloroplast] + TG backbone [chloroplast]

130. SLIME reaction
   [GL0301] TG(16:0/16:0/18:2(9Z,12Z)) [plastoglobuli] => 2 FA 16:0 chain [chloroplast] + FA 18:2(9Z,12Z) chain [chloroplast] + TG backbone [chloroplast]

131. SLIME reaction
   [GL0301] TG(16:0_16:0_18:3(9Z,12Z,15Z)) [plastoglobuli] => 2 FA 16:0 chain [chloroplast] + FA 18:3(9Z,12Z,15Z) chain [chloroplast] + TG backbone [chloroplast]

132. SLIME reaction
   [GL0301] TG(16:0_16:2(7Z,10Z)_18:1(9Z)) [plastoglobuli] => FA 16:0 chain [chloroplast] + FA 16:2(7Z,10Z) chain [chloroplast] + FA 18:1(9Z) chain [chloroplast] + TG backbone [chloroplast]

133. SLIME reaction
   [GL0301] TG(16:0_16:1(7Z)_18:2(9Z,12Z)) [plastoglobuli] => FA 16:0 chain [chloroplast] + FA 16:1(7Z) chain [chloroplast] + FA 18:2(9Z,12Z) chain [chloroplast] + TG backbone [chloroplast]

134. SLIME reaction
   [GL0301] TG(16:1(7Z)_16:1(7Z)_18:1(9Z)) [plastoglobuli] => 2 FA 16:1(7Z) chain [chloroplast] + FA 18:1(9Z) chain [chloroplast] + TG backbone [chloroplast]

135. SLIME reaction
   [GL0301] TG(16:1(7Z)/16:2(7Z,10Z)/18:0) [plastoglobuli] => FA 16:1(7Z) chain [chloroplast] + FA 16:2(7Z,10Z) chain [chloroplast] + FA 18:0 chain [chloroplast] + TG backbone [chloroplast]

136. SLIME reaction
   [GL0301] TG(18:2(9Z,12Z)/16:2(7Z,10Z)/16:0) [plastoglobuli] => FA 16:0 chain [chloroplast] + FA 16:2(7Z,10Z) chain [chloroplast] + FA 18:2(9Z,12Z) chain [chloroplast] + TG backbone [chloroplast]

137. SLIME reaction
   [GL0301] TG(16:0_16:1(7Z)_18:3(9Z,12Z,15Z)) [plastoglobuli] => FA 16:0 chain [chloroplast] + FA 16:1(7Z) chain [chloroplast] + FA 18:3(9Z,12Z,15Z) chain [chloroplast] + TG backbone [chloroplast]

138. SLIME reaction
   [GL0301] TG(16:1(7Z)_16:2(7Z,10Z)_18:1(9Z)) [plastoglobuli] => FA 16:1(7Z) chain [chloroplast] + FA 16:2(7Z,10Z) chain [chloroplast] + FA 18:1(9Z) chain [chloroplast] + TG backbone [chloroplast]

139. SLIME reaction
   [GL0301] TG(16:1(7Z)_16:1(7Z)_18:2(9Z,12Z)) [plastoglobuli] => 2 FA 16:1(7Z) chain [chloroplast] + FA 18:2(9Z,12Z) chain [chloroplast] + TG backbone [chloroplast]

140. SLIME reaction
   [GL0301] TG(18:1(9Z)/16:0/16:3(7Z,10Z,13Z)) [plastoglobuli] => FA 16:0 chain [chloroplast] + FA 16:3(7Z,10Z,13Z) chain [chloroplast] + FA 18:1(9Z) chain [chloroplast] + TG backbone [chloroplast]

141. SLIME reaction
   [GL0301] TG(16:2(7Z,10Z)/16:2(7Z,10Z)/18:0) [plastoglobuli] => 2 FA 16:2(7Z,10Z) chain [chloroplast] + FA 18:0 chain [chloroplast] + TG backbone [chloroplast]

142. SLIME reaction
   [GL0301] TG(18:2(9Z,12Z)/16:3(7Z,10Z,13Z)/16:0) [plastoglobuli] => FA 16:0 chain [chloroplast] + FA 16:3(7Z,10Z,13Z) chain [chloroplast] + FA 18:2(9Z,12Z) chain [chloroplast] + TG backbone [chloroplast]

143. SLIME reaction
   [GL0301] TG(16:0_16:2(7Z,10Z)_18:3(9Z,12Z,15Z)) [plastoglobuli] => FA 16:0 chain [chloroplast] + FA 16:2(7Z,10Z) chain [chloroplast] + FA 18:3(9Z,12Z,15Z) chain [chloroplast] + TG backbone [chloroplast]

144. SLIME reaction
   [GL0301] TG(16:1(7Z)_16:2(7Z,10Z)_18:2(9Z,12Z)) [plastoglobuli] => FA 16:1(7Z) chain [chloroplast] + FA 16:2(7Z,10Z) chain [chloroplast] + FA 18:2(9Z,12Z) chain [chloroplast] + TG backbone [chloroplast]

145. SLIME reaction
   [GL0301] TG(16:2(7Z,10Z)_16:2(7Z,10Z)_18:1(9Z)) [plastoglobuli] => 2 FA 16:2(7Z,10Z) chain [chloroplast] + FA 18:1(9Z) chain [chloroplast] + TG backbone [chloroplast]

146. SLIME reaction
   [GL0301] TG(18:1(9Z)/16:1(7Z)/16:3(7Z,10Z,13Z)) [plastoglobuli] => FA 16:1(7Z) chain [chloroplast] + FA 16:3(7Z,10Z,13Z) chain [chloroplast] + FA 18:1(9Z) chain [chloroplast] + TG backbone [chloroplast]

147. SLIME reaction
   [GL0301] TG(16:2(7Z,10Z)/16:3(7Z,10Z,13Z)/18:0) [plastoglobuli] => FA 16:2(7Z,10Z) chain [chloroplast] + FA 16:3(7Z,10Z,13Z) chain [chloroplast] + FA 18:0 chain [chloroplast] + TG backbone [chloroplast]

148. SLIME reaction
   [GL0301] TG(16:1(7Z)/16:1(7Z)/18:3(9Z,12Z,15Z)) [plastoglobuli] => 2 FA 16:1(7Z) chain [chloroplast] + FA 18:3(9Z,12Z,15Z) chain [chloroplast] + TG backbone [chloroplast]

149. SLIME reaction
   [GL0301] TG(16:0_16:3(7Z,10Z,13Z)_18:3(9Z,12Z,15Z)) [plastoglobuli] => FA 16:0 chain [chloroplast] + FA 16:3(7Z,10Z,13Z) chain [chloroplast] + FA 18:3(9Z,12Z,15Z) chain [chloroplast] + TG backbone [chloroplast]

150. SLIME reaction
   [GL0301] TG(16:1(7Z)_16:3(7Z,10Z,13Z)_18:2(9Z,12Z)) [plastoglobuli] => FA 16:1(7Z) chain [chloroplast] + FA 16:3(7Z,10Z,13Z) chain [chloroplast] + FA 18:2(9Z,12Z) chain [chloroplast] + TG backbone [chloroplast]

151. SLIME reaction
   [GL0301] TG(16:1(7Z)_16:2(7Z,10Z)_18:3(9Z,12Z,15Z)) [plastoglobuli] => FA 16:1(7Z) chain [chloroplast] + FA 16:2(7Z,10Z) chain [chloroplast] + FA 18:3(9Z,12Z,15Z) chain [chloroplast] + TG backbone [chloroplast]

152. SLIME reaction
   [GL0301] TG(16:2(7Z,10Z)_16:2(7Z,10Z)_18:2(9Z,12Z)) [plastoglobuli] => 2 FA 16:2(7Z,10Z) chain [chloroplast] + FA 18:2(9Z,12Z) chain [chloroplast] + TG backbone [chloroplast]

153. SLIME reaction
   [GL0301] TG(16:2(7Z,10Z)_16:3(7Z,10Z,13Z)_18:1(9Z)) [plastoglobuli] => FA 16:2(7Z,10Z) chain [chloroplast] + FA 16:3(7Z,10Z,13Z) chain [chloroplast] + FA 18:1(9Z) chain [chloroplast] + TG backbone [chloroplast]

154. SLIME reaction
   [GL0301] TG(18:3(9Z,12Z,15Z)/16:3(7Z,10Z,13Z)/16:1(7Z)) [plastoglobuli] => FA 16:1(7Z) chain [chloroplast] + FA 16:3(7Z,10Z,13Z) chain [chloroplast] + FA 18:3(9Z,12Z,15Z) chain [chloroplast] + TG backbone [chloroplast]

155. SLIME reaction
   [GL0301] TG(16:2(7Z,10Z)_16:3(7Z,10Z,13Z)_18:2(9Z,12Z)) [plastoglobuli] => FA 16:2(7Z,10Z) chain [chloroplast] + FA 16:3(7Z,10Z,13Z) chain [chloroplast] + FA 18:2(9Z,12Z) chain [chloroplast] + TG backbone [chloroplast]

156. SLIME reaction
   [GL0301] TG(16:2(7Z,10Z)_16:2(7Z,10Z)_18:3(9Z,12Z,15Z)) [plastoglobuli] => 2 FA 16:2(7Z,10Z) chain [chloroplast] + FA 18:3(9Z,12Z,15Z) chain [chloroplast] + TG backbone [chloroplast]

157. SLIME reaction
   [GL0301] TG(16:2(7Z,10Z)_16:3(7Z,10Z,13Z)_18:3(9Z,12Z,15Z)) [plastoglobuli] => FA 16:2(7Z,10Z) chain [chloroplast] + FA 16:3(7Z,10Z,13Z) chain [chloroplast] + FA 18:3(9Z,12Z,15Z) chain [chloroplast] + TG backbone [chloroplast]

158. SLIME reaction
   [GL0301] TG(18:2(9Z,12Z)/16:3(7Z,10Z,13Z)/16:3(7Z,10Z,13Z)) [plastoglobuli] => 2 FA 16:3(7Z,10Z,13Z) chain [chloroplast] + FA 18:2(9Z,12Z) chain [chloroplast] + TG backbone [chloroplast]

159. SLIME reaction
   [GL0301] TG(18:3(9Z,12Z,15Z)/16:3(7Z,10Z,13Z)/16:3(7Z,10Z,13Z)) [plastoglobuli] => 2 FA 16:3(7Z,10Z,13Z) chain [chloroplast] + FA 18:3(9Z,12Z,15Z) chain [chloroplast] + TG backbone [chloroplast]

160. SLIME reaction
   [GL0301] TG(18:1(9Z)/16:0/18:0) [plastoglobuli] => FA 16:0 chain [chloroplast] + FA 18:0 chain [chloroplast] + FA 18:1(9Z) chain [chloroplast] + TG backbone [chloroplast]

161. SLIME reaction
   [GL0301] TG(18:1(9Z)/16:1(7Z)/18:0) [plastoglobuli] => FA 16:1(7Z) chain [chloroplast] + FA 18:0 chain [chloroplast] + FA 18:1(9Z) chain [chloroplast] + TG backbone [chloroplast]

162. SLIME reaction
   [GL0301] TG(18:1(9Z)/16:0/18:1(9Z)) [plastoglobuli] => FA 16:0 chain [chloroplast] + 2 FA 18:1(9Z) chain [chloroplast] + TG backbone [chloroplast]

163. SLIME reaction
   [GL0301] TG(16:0_18:1(9Z)_18:2(9Z,12Z)) [plastoglobuli] => FA 16:0 chain [chloroplast] + FA 18:1(9Z) chain [chloroplast] + FA 18:2(9Z,12Z) chain [chloroplast] + TG backbone [chloroplast]

164. SLIME reaction
   [GL0301] TG(16:0/18:3(9Z,12Z,15Z)/18:0) [plastoglobuli] => FA 16:0 chain [chloroplast] + FA 18:0 chain [chloroplast] + FA 18:3(9Z,12Z,15Z) chain [chloroplast] + TG backbone [chloroplast]

165. SLIME reaction
   [GL0301] TG(18:1(9Z)/16:2(7Z,10Z)/18:0) [plastoglobuli] => FA 16:2(7Z,10Z) chain [chloroplast] + FA 18:0 chain [chloroplast] + FA 18:1(9Z) chain [chloroplast] + TG backbone [chloroplast]

166. SLIME reaction
   [GL0301] TG(18:2(9Z,12Z)/16:1(7Z)/18:0) [plastoglobuli] => FA 16:1(7Z) chain [chloroplast] + FA 18:0 chain [chloroplast] + FA 18:2(9Z,12Z) chain [chloroplast] + TG backbone [chloroplast]

167. SLIME reaction
   [GL0301] TG(18:1(9Z)/16:1(7Z)/18:1(9Z)) [plastoglobuli] => FA 16:1(7Z) chain [chloroplast] + 2 FA 18:1(9Z) chain [chloroplast] + TG backbone [chloroplast]

168. SLIME reaction
   [GL0301] TG(18:2(9Z,12Z)/18:2(9Z,12Z)/16:0) [plastoglobuli] => FA 16:0 chain [chloroplast] + 2 FA 18:2(9Z,12Z) chain [chloroplast] + TG backbone [chloroplast]

169. SLIME reaction
   [GL0301] TG(16:1(7Z)_18:1(9Z)_18:2(9Z,12Z)) [plastoglobuli] => FA 16:1(7Z) chain [chloroplast] + FA 18:1(9Z) chain [chloroplast] + FA 18:2(9Z,12Z) chain [chloroplast] + TG backbone [chloroplast]

170. SLIME reaction
   [GL0301] TG(18:2(9Z,12Z)/16:2(7Z,10Z)/18:0) [plastoglobuli] => FA 16:2(7Z,10Z) chain [chloroplast] + FA 18:0 chain [chloroplast] + FA 18:2(9Z,12Z) chain [chloroplast] + TG backbone [chloroplast]

171. SLIME reaction
   [GL0301] TG(16:0_18:1(9Z)_18:3(9Z,12Z,15Z)) [plastoglobuli] => FA 16:0 chain [chloroplast] + FA 18:1(9Z) chain [chloroplast] + FA 18:3(9Z,12Z,15Z) chain [chloroplast] + TG backbone [chloroplast]

172. SLIME reaction
   [GL0301] TG(18:1(9Z)/16:2(7Z,10Z)/18:1(9Z)) [plastoglobuli] => FA 16:2(7Z,10Z) chain [chloroplast] + 2 FA 18:1(9Z) chain [chloroplast] + TG backbone [chloroplast]

173. SLIME reaction
   [GL0301] TG(16:0_18:2(9Z,12Z)_18:3(9Z,12Z,15Z)) [plastoglobuli] => FA 16:0 chain [chloroplast] + FA 18:2(9Z,12Z) chain [chloroplast] + FA 18:3(9Z,12Z,15Z) chain [chloroplast] + TG backbone [chloroplast]

174. SLIME reaction
   [GL0301] TG(16:1(7Z)_18:2(9Z,12Z)_18:2(9Z,12Z)) [plastoglobuli] => FA 16:1(7Z) chain [chloroplast] + 2 FA 18:2(9Z,12Z) chain [chloroplast] + TG backbone [chloroplast]

175. SLIME reaction
   [GL0301] TG(16:2(7Z,10Z)_18:1(9Z)_18:2(9Z,12Z)) [plastoglobuli] => FA 16:2(7Z,10Z) chain [chloroplast] + FA 18:1(9Z) chain [chloroplast] + FA 18:2(9Z,12Z) chain [chloroplast] + TG backbone [chloroplast]

176. SLIME reaction
   [GL0301] TG(18:2(9Z,12Z)/16:3(7Z,10Z,13Z)/18:0) [plastoglobuli] => FA 16:3(7Z,10Z,13Z) chain [chloroplast] + FA 18:0 chain [chloroplast] + FA 18:2(9Z,12Z) chain [chloroplast] + TG backbone [chloroplast]

177. SLIME reaction
   [GL0301] TG(18:3(9Z,12Z,15Z)/16:2(7Z,10Z)/18:0) [plastoglobuli] => FA 16:2(7Z,10Z) chain [chloroplast] + FA 18:0 chain [chloroplast] + FA 18:3(9Z,12Z,15Z) chain [chloroplast] + TG backbone [chloroplast]

178. SLIME reaction
   [GL0301] TG(18:1(9Z)/16:1(7Z)/18:3(9Z,12Z,15Z)) [plastoglobuli] => FA 16:1(7Z) chain [chloroplast] + FA 18:1(9Z) chain [chloroplast] + FA 18:3(9Z,12Z,15Z) chain [chloroplast] + TG backbone [chloroplast]

179. SLIME reaction
   [GL0301] TG(16:0_18:3(9Z,12Z,15Z)_18:3(9Z,12Z,15Z)) [plastoglobuli] => FA 16:0 chain [chloroplast] + 2 FA 18:3(9Z,12Z,15Z) chain [chloroplast] + TG backbone [chloroplast]

180. SLIME reaction
   [GL0301] TG(16:1(7Z)_18:2(9Z,12Z)_18:3(9Z,12Z,15Z)) [plastoglobuli] => FA 16:1(7Z) chain [chloroplast] + FA 18:2(9Z,12Z) chain [chloroplast] + FA 18:3(9Z,12Z,15Z) chain [chloroplast] + TG backbone [chloroplast]

181. SLIME reaction
   [GL0301] TG(16:2(7Z,10Z)_18:2(9Z,12Z)_18:2(9Z,12Z)) [plastoglobuli] => FA 16:2(7Z,10Z) chain [chloroplast] + 2 FA 18:2(9Z,12Z) chain [chloroplast] + TG backbone [chloroplast]

182. SLIME reaction
   [GL0301] TG(16:3(7Z,10Z,13Z)_18:1(9Z)_18:2(9Z,12Z)) [plastoglobuli] => FA 16:3(7Z,10Z,13Z) chain [chloroplast] + FA 18:1(9Z) chain [chloroplast] + FA 18:2(9Z,12Z) chain [chloroplast] + TG backbone [chloroplast]

183. SLIME reaction
   [GL0301] TG(18:3(9Z,12Z,15Z)/16:3(7Z,10Z,13Z)/18:0) [plastoglobuli] => FA 16:3(7Z,10Z,13Z) chain [chloroplast] + FA 18:0 chain [chloroplast] + FA 18:3(9Z,12Z,15Z) chain [chloroplast] + TG backbone [chloroplast]

184. SLIME reaction
   [GL0301] TG(16:2(7Z,10Z)_18:1(9Z)_18:3(9Z,12Z,15Z)) [plastoglobuli] => FA 16:2(7Z,10Z) chain [chloroplast] + FA 18:1(9Z) chain [chloroplast] + FA 18:3(9Z,12Z,15Z) chain [chloroplast] + TG backbone [chloroplast]

185. SLIME reaction
   [GL0301] TG(18:3(9Z,12Z,15Z)/18:3(9Z,12Z,15Z)/16:1(7Z)) [plastoglobuli] => FA 16:1(7Z) chain [chloroplast] + 2 FA 18:3(9Z,12Z,15Z) chain [chloroplast] + TG backbone [chloroplast]

186. SLIME reaction
   [GL0301] TG(16:2(7Z,10Z)_18:2(9Z,12Z)_18:3(9Z,12Z,15Z)) [plastoglobuli] => FA 16:2(7Z,10Z) chain [chloroplast] + FA 18:2(9Z,12Z) chain [chloroplast] + FA 18:3(9Z,12Z,15Z) chain [chloroplast] + TG backbone [chloroplast]

187. SLIME reaction
   [GL0301] TG(16:3(7Z,10Z,13Z)_18:2(9Z,12Z)_18:2(9Z,12Z)) [plastoglobuli] => FA 16:3(7Z,10Z,13Z) chain [chloroplast] + 2 FA 18:2(9Z,12Z) chain [chloroplast] + TG backbone [chloroplast]

188. SLIME reaction
   [GL0301] TG(18:3(9Z,12Z,15Z)/16:3(7Z,10Z,13Z)/18:1(9Z)) [plastoglobuli] => FA 16:3(7Z,10Z,13Z) chain [chloroplast] + FA 18:1(9Z) chain [chloroplast] + FA 18:3(9Z,12Z,15Z) chain [chloroplast] + TG backbone [chloroplast]

189. SLIME reaction
   [GL0301] TG(16:2(7Z,10Z)_18:3(9Z,12Z,15Z)_18:3(9Z,12Z,15Z)) [plastoglobuli] => FA 16:2(7Z,10Z) chain [chloroplast] + 2 FA 18:3(9Z,12Z,15Z) chain [chloroplast] + TG backbone [chloroplast]

190. SLIME reaction
   [GL0301] TG(16:3(7Z,10Z,13Z)_18:2(9Z,12Z)_18:3(9Z,12Z,15Z)) [plastoglobuli] => FA 16:3(7Z,10Z,13Z) chain [chloroplast] + FA 18:2(9Z,12Z) chain [chloroplast] + FA 18:3(9Z,12Z,15Z) chain [chloroplast] + TG backbone [chloroplast]

191. SLIME reaction
   [GL0301] TG(16:3(7Z,10Z,13Z)_18:3(9Z,12Z,15Z)_18:3(9Z,12Z,15Z)) [plastoglobuli] => FA 16:3(7Z,10Z,13Z) chain [chloroplast] + 2 FA 18:3(9Z,12Z,15Z) chain [chloroplast] + TG backbone [chloroplast]

192. SLIME reaction
   [GL0301] TG(18:1(9Z)/18:2(9Z,12Z)/18:0) [plastoglobuli] => FA 18:0 chain [chloroplast] + FA 18:1(9Z) chain [chloroplast] + FA 18:2(9Z,12Z) chain [chloroplast] + TG backbone [chloroplast]

193. SLIME reaction
   [GL0301] TG(18:2(9Z,12Z)/18:2(9Z,12Z)/18:0) [plastoglobuli] => FA 18:0 chain [chloroplast] + 2 FA 18:2(9Z,12Z) chain [chloroplast] + TG backbone [chloroplast]

194. SLIME reaction
   [GL0301] TG(18:1(9Z)/18:2(9Z,12Z)/18:1(9Z)) [plastoglobuli] => 2 FA 18:1(9Z) chain [chloroplast] + FA 18:2(9Z,12Z) chain [chloroplast] + TG backbone [chloroplast]

195. SLIME reaction
   [GL0301] TG(18:2(9Z,12Z)/18:3(9Z,12Z,15Z)/18:0) [plastoglobuli] => FA 18:0 chain [chloroplast] + FA 18:2(9Z,12Z) chain [chloroplast] + FA 18:3(9Z,12Z,15Z) chain [chloroplast] + TG backbone [chloroplast]

196. SLIME reaction
   [GL0301] TG(18:1(9Z)_18:2(9Z,12Z)_18:2(9Z,12Z)) [plastoglobuli] => FA 18:1(9Z) chain [chloroplast] + 2 FA 18:2(9Z,12Z) chain [chloroplast] + TG backbone [chloroplast]

197. SLIME reaction
   [GL0301] TG(18:3(9Z,12Z,15Z)/18:3(9Z,12Z,15Z)/18:0) [plastoglobuli] => FA 18:0 chain [chloroplast] + 2 FA 18:3(9Z,12Z,15Z) chain [chloroplast] + TG backbone [chloroplast]

198. SLIME reaction
   [GL0301] TG(18:1(9Z)_18:2(9Z,12Z)_18:3(9Z,12Z,15Z)) [plastoglobuli] => FA 18:1(9Z) chain [chloroplast] + FA 18:2(9Z,12Z) chain [chloroplast] + FA 18:3(9Z,12Z,15Z) chain [chloroplast] + TG backbone [chloroplast]

199. SLIME reaction
   [GL0301] TG(18:2(9Z,12Z)/18:2(9Z,12Z)/18:2(9Z,12Z)) [plastoglobuli] => 3 FA 18:2(9Z,12Z) chain [chloroplast] + TG backbone [chloroplast]

200. SLIME reaction
   [GL0301] TG(18:3(9Z,12Z,15Z)/18:3(9Z,12Z,15Z)/18:1(9Z)) [plastoglobuli] => FA 18:1(9Z) chain [chloroplast] + 2 FA 18:3(9Z,12Z,15Z) chain [chloroplast] + TG backbone [chloroplast]

201. SLIME reaction
   [GL0301] TG(18:2(9Z,12Z)_18:2(9Z,12Z)_18:3(9Z,12Z,15Z)) [plastoglobuli] => 2 FA 18:2(9Z,12Z) chain [chloroplast] + FA 18:3(9Z,12Z,15Z) chain [chloroplast] + TG backbone [chloroplast]

202. SLIME reaction
   [GL0301] TG(18:2(9Z,12Z)_18:3(9Z,12Z,15Z)_18:3(9Z,12Z,15Z)) [plastoglobuli] => FA 18:2(9Z,12Z) chain [chloroplast] + 2 FA 18:3(9Z,12Z,15Z) chain [chloroplast] + TG backbone [chloroplast]

203. SLIME reaction
   [GL0301] TG(18:3(9Z,12Z,15Z)/18:3(9Z,12Z,15Z)/18:3(9Z,12Z,15Z)) [plastoglobuli] => 3 FA 18:3(9Z,12Z,15Z) chain [chloroplast] + TG backbone [chloroplast]

204. SLIME reaction
   [FA0101] FA 16:1(7Z) [chloroplastMembrane] => FA 16:1(7Z) chain [chloroplast] + fatty acid backbone [chloroplast]

205. SLIME reaction
   [FA0101] FA 16:2(7Z,10Z) [chloroplastMembrane] => FA 16:2(7Z,10Z) chain [chloroplast] + fatty acid backbone [chloroplast]

206. SLIME reaction
   [FA0101] FA 16:3(7Z,10Z,13Z) [chloroplastMembrane] => FA 16:3(7Z,10Z,13Z) chain [chloroplast] + fatty acid backbone [chloroplast]

207. SLIME reaction
   [FA0101] FA 18:2(9Z,12Z) [chloroplastMembrane] => FA 18:2(9Z,12Z) chain [chloroplast] + fatty acid backbone [chloroplast]

208. SLIME reaction
   [FA0101] FA 18:3(9Z,12Z,15Z) [chloroplastMembrane] => FA 18:3(9Z,12Z,15Z) chain [chloroplast] + fatty acid backbone [chloroplast]

209. SLIME reaction
   [PR010401] Chlorophyll_a => Chlorophyll backbone + Chlorophyll-a chain + Phytyl chain  (chloroplast)

210. SLIME reaction
   [PR010401] Chlorophyll_b => Chlorophyll backbone + Chlorophyll-b chain + Phytyl chain  (chloroplast)